AGORA2 Staphylococcus aureus M0660: Methionine and cysteine metabolism
Organism: Staphylococcus aureus M0660
19 reactions and 20 genes.

1. Methyltransferase, EC 2.1.1.-
   5 Methyltetrahydropteroyltri L glutamate + S-Adenosyl-L-homocysteine + H+ <=> S-Adenosyl-L-methionine + Tetrahydropteroyltri L glutamate  (cytosol)
   Genes: B458_RS14275
   MetaNetX MNXR29256

2. S-adenosylhomocysteine nucleosidase reversible, EC 3.2.2.9
   S-Adenosyl-L-homocysteine + H2O <=> Adenine + S-Ribosyl-L-homocysteine  (cytosol)
   Genes: B458_RS10575 and B458_RS10575
   MetaNetX MNXR579

3. S-ribosylhomocysteine cleavage enzyme, EC 4.4.1.21
   S-Ribosyl-L-homocysteine => 4,5-dihydroxy-2,3-pentanedione + L-homocysteine  (cytosol)
   Genes: B458_RS13385
   MetaNetX MNXR4623

4. Cystathionine Beta-Synthase, EC 4.2.1.22
   L-homocysteine + L-serine => L-cystathionine + H2O  (cytosol)
   Genes: 1213722.3.1032_5.peg or 1213722.3.977_8.peg
   Rhea 10115; KEGG R01290; MetaNetX MNXR97019

5. Cystathionine G-Lyase, EC 4.4.1.1
   L-cystathionine + H2O => 2-Oxobutanoate + L-cysteine + Ammonium  (cytosol)
   Genes: B458_RS14655
   Rhea 14008; KEGG R01001; MetaNetX MNXR97012

6. O-succinylhomoserine lyase (elimination), reversible, EC 4.2.99.9
   H2O + O-Succinyl-L-homoserine <=> 2-Oxobutanoate + H+ + Ammonium + Succinate  (cytosol)
   Genes: B458_RS14290
   MetaNetX MNXR84197

7. O-succinylhomoserine lyase reversible, EC 4.2.99.9
   L-cysteine + O-Succinyl-L-homoserine <=> L-cystathionine + H+ + Succinate  (cytosol)
   Genes: B458_RS14290
   MetaNetX MNXR15065

8. cystathionine b-lyase, EC 4.4.1.8
   L-cystathionine + H2O => L-homocysteine + Ammonium + Pyruvate  (cytosol)
   Genes: B458_RS14285
   MetaNetX MNXR93712

9. Methionine Synthase, EC 2.1.1.13
   5-Methyltetrahydrofolate + L-homocysteine => H+ + L-methionine + 5,6,7,8-Tetrahydrofolate  (cytosol)
   Rhea 11175; KEGG R00946; MetaNetX MNXR101481

10. Methionine Adenosyltransferase, EC 2.5.1.6
   ATP + H2O + L-methionine => S-Adenosyl-L-methionine + phosphate + Diphosphate  (cytosol)
   Genes: B458_RS11460
   Rhea 21083; KEGG R00177; MetaNetX MNXR101407

11. L-methionine-S-oxide reductase, reversible, EC 1.8.4.13, 1.8.4.14
   L-Methionine Sulfoxide + Reduced thioredoxin <=> H2O + L-methionine + Oxidized thioredoxin  (cytosol)
   Genes: B458_RS06555 or B458_RS09460
   MetaNetX MNXR83306

12. cysteine synthase (Thiosulfate), EC 2.5.1.47
   O-Acetyl-L-serine + Reduced thioredoxin + thiosulfate(2-) <=> Acetate + L-cysteine + H+ + Sulfite + Oxidized thioredoxin  (cytosol)
   Genes: B458_RS07335 or B458_RS14930
   MetaNetX MNXR82091

13. Cysteine Desulfhydrase, EC 4.4.1.1
   L-cysteine + H2O => Hydrogen sulfide + Ammonium + Pyruvate  (cytosol)
   Genes: B458_RS14655 or B458_RS14285
   MetaNetX MNXR82085

14. cysteine synthase, EC 2.5.1.47
   O-Acetyl-L-serine + Hydrogen sulfide => Acetate + L-cysteine + H+  (cytosol)
   Genes: 1213722.3.1032_5.peg or 1213722.3.977_8.peg
   MetaNetX MNXR30965

15. O-Acetyl-L-homoserine succinate-lyase (adding cysteine), EC 2.5.1.48
   O-Acetyl-L-homoserine + L-cysteine => Acetate + L-cystathionine + H+  (cytosol)
   Genes: 1213722.3.903.peg
   MetaNetX MNXR79604

16. 5 methyltetrahydropteroyltriglutamate homocysteine S methyltransferase, EC 2.1.1.14
   5 Methyltetrahydropteroyltri L glutamate + L-homocysteine => L-methionine + Tetrahydropteroyltri L glutamate  (cytosol)
   Genes: 1213722.3.900_18.peg
   MetaNetX MNXR7613

17. homoserine O-trans-acetylase, EC 2.3.1.31
   Acetyl-CoA + L-homoserine <=> O-Acetyl-L-homoserine + CoA  (cytosol)
   Genes: 1213722.3.555.peg
   MetaNetX MNXR3046

18. Serine acetyltransferase (EC 2.3.1.30)
   Acetyl-CoA + L-serine => O-Acetyl-L-serine + CoA  (cytosol)
   Genes: 1213722.3.1048_1.peg or 1213722.3.1912_3.peg
   MetaNetX MNXR4808

19. L-Serine Ammonia-Lyase Ec:4.3.1.17
   L-serine => Ammonium + Pyruvate  (cytosol)
   Genes: B458_RS05910 and B458_RS05915
   MetaNetX MNXR84190